Aminoacyl-tRNA biosynthesis in Parachlamydia acanthamoebae (strain UV7)
Subsystem of Path2Models BMID000000141806, a genome-scale metabolic model of Parachlamydia acanthamoebae (strain UV7). It holds 24 reactions and 27 genes.
The model assigns no subsystems; reactions are grouped by the KEGG pathway of their KEGG reaction, so a group may be only a fragment of its pathway. Arrows are two-way because the pipeline did not curate directions.

reaction | equation | compartment | EC | gene rule | PMID
MNXR55425_i: 10-Formyltetrahydrofolate:L-methionyl-tRNA N-formyltransferase | (6S)-5,6,7,8-tetrahydrofolate + N-formylmethionyl-tRNA(fMet) <-> 10-formyltetrahydrofolate(2-) + Met-tRNA(Met) | intracellular | 2.1.2.9 | PUV_23050 | -
MNXR48613_i: L-Methionine:tRNAMet ligase (AMP-forming) | H(+) + diphosphate(3-) + AMP + Met-tRNA(Met) <-> ATP + L-methionine zwitterion + tRNA(Met) | intracellular | 6.1.1.10 | PUV_18630 | -
MNXR55176_i: L-Cysteine:tRNA(Cys) ligase (AMP-forming) | H(+) + ATP + L-cysteine zwitterion + tRNA(Cys) <-> diphosphate(3-) + AMP + L-cysteinyl-tRNA(Cys) | intracellular | 6.1.1.16 | PUV_17040 | -
MNXR48752_i: L-glutamate:tRNA(Glu) ligase (AMP-forming) | ATP + L-glutamate + tRNA(Glu) <-> diphosphate(3-) + AMP + L-glutamyl-tRNA(Glu) | intracellular | 6.1.1.17, 6.1.1.24 | PUV_03600 | -
MNXR59559_i: Glu-tRNA(Gln):L-glutamine amido-ligase(ADP-forming) | H2O + ATP + L-glutamine zwitterion + L-glutamyl-tRNA(Glu) <-> 2 H(+) + ADP + L-glutamate + Gln-tRNA(Gln) + phosphate | intracellular | 6.3.5.7 | PUV_13240 or PUV_13250 or PUV_13260 | -
MNXR36000_i: Asp-tRNA(Asn):L-glutamine amido-ligase (ADP-forming) | H2O + ATP + L-glutamine zwitterion + L-aspartyl-tRNA(Asn) <-> 2 H(+) + ADP + L-glutamate + Asn-tRNA(Asn) + phosphate | intracellular | 6.3.5.6 | PUV_13240 or PUV_13250 or PUV_13260 | -
MNXR48605_i: L-Asparagine:tRNA(Asn) ligase (AMP-forming) | H(+) + diphosphate(3-) + AMP + Asn-tRNA(Asn) <-> L-asparagine zwitterion + ATP + tRNA(Asn) | intracellular | 6.1.1.22 | PUV_11420 | -
MNXR48604_i: L-Aspartate:tRNAAsp ligase (AMP-forming) | ATP + L-aspartate(1-) + tRNA(Asn) <-> diphosphate(3-) + AMP + L-aspartyl-tRNA(Asn) | intracellular | 6.1.1.-, 6.1.1.23 | PUV_24770 | -
MNXR55086_i: L-Aspartate:tRNA(Asp) ligase (AMP-forming) | ATP + L-aspartate(1-) + tRNA(Asp) <-> diphosphate(3-) + AMP + L-aspartyl-tRNA(Asn) | intracellular | 6.1.1.12, 6.1.1.23 | PUV_25260 or PUV_24770 | -
MNXR48610_i: L-Isoleucine:tRNA(Ile) ligase (AMP-forming) | H(+) + diphosphate(3-) + AMP + L-isoleucyl-tRNA(Ile) <-> L-isoleucine zwitterion + ATP + tRNA(Ile) | intracellular | 6.1.1.5 | PUV_12720 | -
MNXR48609_i: L-Histidine:tRNA(His) ligase (AMP-forming) | H(+) + diphosphate(3-) + AMP + L-histidyl-tRNA(His) <-> L-histidine zwitterion + ATP + tRNA(His) | intracellular | 6.1.1.21 | PUV_25250 | -
MNXR48614_i: L-Phenylalanine:tRNA(Ala) ligase (AMP-forming) | H(+) + diphosphate(3-) + AMP + L-phenylalanyl-tRNA(Phe) <-> ATP + tRNA(Phe) + L-phenylalanine | intracellular | 6.1.1.20 | PUV_11710 or PUV_12610 | -
MNXR48603_i: L-Arginine:tRNA(Arg) ligase (AMP-forming) | 2 H(+) + diphosphate(3-) + AMP + Arg-tRNA(Arg) <-> ATP + L-argininium(1+) + tRNA(Arg) | intracellular | 6.1.1.19 | PUV_26070 | -
MNXR48608_i: glycine:tRNA(Gly) ligase (AMP-forming) | H(+) + diphosphate(3-) + AMP + glycyl-tRNA(Gly) <-> glycine + ATP + tRNA(Gly) | intracellular | 6.1.1.14 | PUV_06410 | -
MNXR48615_i: L-Serine:tRNA(Ser) ligase (AMP-forming) | H(+) + diphosphate(3-) + AMP + L-seryl-tRNA(Ser) <-> ATP + L-serine + tRNA(Ser) | intracellular | 6.1.1.11 | PUV_22410 | -
MNXR60695_i: L-serine:tRNASec ligase (AMP-forming) | H(+) + ATP + L-serine + tRNA(Sec) <-> diphosphate(3-) + AMP + L-seryl-tRNA(Sec) | intracellular | 6.1.1.11 | PUV_22410 | -
MNXR50045_i: L-Valine:tRNAVal ligase (AMP-forming) | H(+) + diphosphate(3-) + AMP + L-valyl-tRNA(Val) <-> L-valine zwitterion + ATP + tRNA(Val) | intracellular | 6.1.1.9 | PUV_23170 | -
MNXR39686_i: L-Alanine:tRNA(Ala) ligase (AMP-forming) | H(+) + diphosphate(3-) + AMP + Ala-tRNA(Ala) <-> ATP + L-alanine zwitterion + tRNA(Ala) | intracellular | 6.1.1.7 | PUV_02940 | -
MNXR55679_i: L-Lysine:tRNALys ligase (AMP-forming) | H(+) + ATP + L-lysinium(1+) + MNXM95609 <-> diphosphate(3-) + AMP + L-lysyl-tRNA(Lys) | intracellular | 6.1.1.6 | PUV_16930 or PUV_26380 | -
MNXR48611_i: L-Leucine:tRNA(Leu) ligase (AMP-forming) | H(+) + diphosphate(3-) + AMP + Leu-tRNA(Leu) <-> L-leucine zwitterion + ATP + tRNA(Leu) | intracellular | 6.1.1.4 | PUV_10060 | -
MNXR48616_i: L-Threonine:tRNA(Thr) ligase (AMP-forming) | H(+) + diphosphate(3-) + AMP + L-threonyl-tRNA(Thr) <-> L-threonine zwitterion + ATP + tRNA(Thr) | intracellular | 6.1.1.3 | PUV_12570 or PUV_27520 | -
MNXR48617_i: L-Tryptophan -tRNA(Trp) ligase (AMP-forming) | H(+) + diphosphate(3-) + AMP + L-tryptophyl-tRNA(Trp) <-> ATP + tRNA(Trp) + L-tryptophan zwitterion | intracellular | 6.1.1.2 | PUV_00700 | -
MNXR39679_i: L-Tyrosine:tRNA(Tyr) ligase (AMP-forming) | H(+) + diphosphate(3-) + AMP + L-tyrosyl-tRNA(Tyr) <-> ATP + L-tyrosine zwitterion + tRNA(Tyr) | intracellular | 6.1.1.1 | PUV_13170 | -
MNXR39691_i: L-proline:tRNA(Pro) ligase (AMP-forming) | H(+) + diphosphate(3-) + AMP + L-prolyl-tRNA(Pro) <-> L-proline + ATP + tRNA(Pro) | intracellular | 6.1.1.15 | PUV_26150 | -

Genes: PUV_23050, PUV_03600, PUV_12720, PUV_11420, PUV_25250, PUV_11710, PUV_12610, PUV_26070, PUV_17040, PUV_06410, PUV_25260, PUV_24770, PUV_22410, PUV_18630, PUV_23170, PUV_02940, PUV_16930, PUV_26380, PUV_10060, PUV_12570, PUV_27520, PUV_00700, PUV_13170, PUV_26150, PUV_13240, PUV_13250, PUV_13260